Pathway: Biosynthesis of secondary metabolites - Methylovorus sp. MP688 (part 1 of 2)
KEGG pathway mep01110
Organism: Methylovorus sp. MP688 (Prokaryotes > Bacteria > Betaproteobacteria > Methylovorus)
Projected from a reference pathway through KEGG orthologs, so not all of it need apply to this organism.
Class: Pathway map

## Valine/isoleucine biosynthesis, pyruvate => valine / 2-oxobutanoate => isoleucine (module M00019, complete in this genome)
(1) Pyruvate <=> (S)-2-Acetolactate. (S)-2-Acetolactate + CO2 <=> 2 Pyruvate (R00226, EC 2.2.1.6). Catalysed by acetolactate synthase I/II/III large subunit: ilvB (MPQ_0635); acetolactate synthase I/III small subunit: ilvH (MPQ_0634).
(2) (S)-2-Acetolactate <=> 3-Hydroxy-3-methyl-2-oxobutanoic acid (R05071, EC 1.1.1.86). Catalysed by ketol-acid reductoisomerase: ilvC (MPQ_0633).
(3) 3-Hydroxy-3-methyl-2-oxobutanoic acid <=> (R)-2,3-Dihydroxy-3-methylbutanoate. (R)-2,3-Dihydroxy-3-methylbutanoate + NADP+ <=> 3-Hydroxy-3-methyl-2-oxobutanoic acid + NADPH + H+ (R04440, EC 1.1.1.86). Catalysed by ketol-acid reductoisomerase: ilvC.
* Alternative to steps 2-3: (S)-2-Acetolactate => (R)-2,3-Dihydroxy-3-methylbutanoate. (R)-2,3-Dihydroxy-3-methylbutanoate + NADP+ <=> (S)-2-Acetolactate + NADPH + H+ (R04439, EC 1.1.1.86). Catalysed by ketol-acid reductoisomerase: ilvC.
(4) (R)-2,3-Dihydroxy-3-methylbutanoate <=> 3-Methyl-2-oxobutanoic acid. (R)-2,3-Dihydroxy-3-methylbutanoate <=> 3-Methyl-2-oxobutanoic acid + H2O (R04441, EC 4.2.1.9). Catalysed by dihydroxy-acid dehydratase: ilvD (MPQ_0388).
(5) 3-Methyl-2-oxobutanoic acid <=> L-Valine. L-Valine + 2-Oxoglutarate <=> 3-Methyl-2-oxobutanoic acid + L-Glutamate (R01214, EC 2.6.1.42). Catalysed by branched-chain amino acid aminotransferase: MPQ_2095.
(6) New starting compound: 2-Oxobutanoate <=> (S)-2-Aceto-2-hydroxybutanoate. Pyruvate + 2-Oxobutanoate <=> (S)-2-Aceto-2-hydroxybutanoate + CO2 (R08648, EC 2.2.1.6). Catalysed by acetolactate synthase I/II/III large subunit: ilvB; acetolactate synthase I/III small subunit: ilvH.
(7) (S)-2-Aceto-2-hydroxybutanoate <=> (R)-3-Hydroxy-3-methyl-2-oxopentanoate (R05069, EC 1.1.1.86). Catalysed by ketol-acid reductoisomerase: ilvC.
(8) (R)-3-Hydroxy-3-methyl-2-oxopentanoate <=> (R)-2,3-Dihydroxy-3-methylpentanoate. (R)-2,3-Dihydroxy-3-methylpentanoate + NADP+ <=> (R)-3-Hydroxy-3-methyl-2-oxopentanoate + NADPH + H+ (R05068, EC 1.1.1.86). Catalysed by ketol-acid reductoisomerase: ilvC.
(9) (R)-2,3-Dihydroxy-3-methylpentanoate <=> (S)-3-Methyl-2-oxopentanoic acid. (R)-2,3-Dihydroxy-3-methylpentanoate <=> (S)-3-Methyl-2-oxopentanoic acid + H2O (R05070, EC 4.2.1.9). Catalysed by dihydroxy-acid dehydratase: ilvD.
(10) (S)-3-Methyl-2-oxopentanoic acid <=> L-Isoleucine. L-Isoleucine + 2-Oxoglutarate <=> (S)-3-Methyl-2-oxopentanoic acid + L-Glutamate (R02199, EC 2.6.1.42). Catalysed by branched-chain amino acid aminotransferase: MPQ_2095.

## Heme biosynthesis, plants and bacteria, glutamate => heme (module M00121, complete in this genome)
(1) L-Glutamate <=> L-Glutamyl-tRNA(Glu). tRNA(Glu) + L-Glutamate + ATP <=> L-Glutamyl-tRNA(Glu) + Diphosphate + AMP (R05578, EC 6.1.1.17). Catalysed by glutamyl-tRNA synthetase: MPQ_1693.
(2) L-Glutamyl-tRNA(Glu) <=> (S)-4-Amino-5-oxopentanoate. L-Glutamyl-tRNA(Glu) + NADPH + H+ <=> (S)-4-Amino-5-oxopentanoate + tRNA(Glu) + NADP+ (R04109, EC 1.2.1.70). Catalysed by glutamyl-tRNA reductase: hemA (MPQ_2464).
(3) (S)-4-Amino-5-oxopentanoate <=> 5-Aminolevulinate. 5-Aminolevulinate <=> (S)-4-Amino-5-oxopentanoate (R02272, EC 5.4.3.8). Catalysed by glutamate-1-semialdehyde 2,1-aminomutase: hemL (MPQ_2745).
(4) 5-Aminolevulinate <=> Porphobilinogen. 2 5-Aminolevulinate <=> Porphobilinogen + 2 H2O (R00036, EC 4.2.1.24). Catalysed by porphobilinogen synthase: hemB (MPQ_2456).
(5) Porphobilinogen <=> Hydroxymethylbilane. 4 Porphobilinogen + H2O <=> Hydroxymethylbilane + 4 Ammonia (R00084, EC 2.5.1.61). Catalysed by hydroxymethylbilane synthase: hemC (MPQ_0034).
(6) Hydroxymethylbilane <=> Uroporphyrinogen III. Hydroxymethylbilane <=> Uroporphyrinogen III + H2O (R03165, EC 4.2.1.75). Catalysed by uroporphyrinogen-III synthase: hemD (MPQ_0033).
(7) Uroporphyrinogen III <=> Coproporphyrinogen III. Uroporphyrinogen III <=> Coproporphyrinogen III + 4 CO2 (R03197, EC 4.1.1.37). Catalysed by uroporphyrinogen decarboxylase: hemE (MPQ_2748).
(8) Coproporphyrinogen III <=> Protoporphyrinogen IX. Coproporphyrinogen III + Oxygen <=> Protoporphyrinogen IX + 2 CO2 + 2 H2O (R03220, EC 1.3.3.3). Catalysed by coproporphyrinogen III oxidase: hemF (MPQ_0394). Alternatively: Coproporphyrinogen III + 2 S-Adenosyl-L-methionine <=> Protoporphyrinogen IX + 2 CO2 + 2 L-Methionine + 2 5'-Deoxyadenosine (R06895, EC 1.3.98.3). Catalysed by oxygen-independent coproporphyrinogen III oxidase: MPQ_0868.
(9) Protoporphyrinogen IX => Protoporphyrin. Protoporphyrinogen IX + 3 Acceptor <=> Protoporphyrin + 3 Reduced acceptor (R12605, EC 1.3.99.-). Catalysed by protoporphyrinogen IX oxidase: MPQ_2217.
(10) Protoporphyrin <=> Heme. Protoporphyrin + Fe2+ <=> Heme + 2 H+ (R00310, EC 4.98.1.1). Catalysed by protoporphyrin/coproporphyrin ferrochelatase: hemH (MPQ_1899).

## Histidine biosynthesis, PRPP => histidine (module M00026, complete in this genome)
(1) 5-Phospho-alpha-D-ribose 1-diphosphate <=> 1-(5-Phospho-D-ribosyl)-ATP. 1-(5-Phospho-D-ribosyl)-ATP + Diphosphate <=> ATP + 5-Phospho-alpha-D-ribose 1-diphosphate (R01071, EC 2.4.2.17). Catalysed by ATP phosphoribosyltransferase: hisG (MPQ_0278); ATP phosphoribosyltransferase regulatory subunit: hisZ (MPQ_1687).
(2) 1-(5-Phospho-D-ribosyl)-ATP <=> Phosphoribosyl-AMP. 1-(5-Phospho-D-ribosyl)-ATP + H2O <=> Phosphoribosyl-AMP + Diphosphate (R04035, EC 3.6.1.31). Catalysed by phosphoribosyl-ATP pyrophosphohydrolase: MPQ_0287.
(3) Phosphoribosyl-AMP <=> 5-(5-Phospho-D-ribosylaminoformimino)-1-(5-phosphoribosyl)-imidazole-4-carboxamide. Phosphoribosyl-AMP + H2O <=> 5-(5-Phospho-D-ribosylaminoformimino)-1-(5-phosphoribosyl)-imidazole-4-carboxamide (R04037, EC 3.5.4.19). Catalysed by phosphoribosyl-AMP cyclohydrolase: hisI (MPQ_0286).
(4) 5-(5-Phospho-D-ribosylaminoformimino)-1-(5-phosphoribosyl)-imidazole-4-carboxamide <=> N-(5'-Phospho-D-1'-ribulosylformimino)-5-amino-1-(5''-phospho-D-ribosyl)-4-imidazolecarboxamide (R04640, EC 5.3.1.16). Catalysed by phosphoribosylformimino-5-aminoimidazole carboxamide ribotide isomerase: hisA (MPQ_0284), MPQ_1557.
(5) N-(5'-Phospho-D-1'-ribulosylformimino)-5-amino-1-(5''-phospho-D-ribosyl)-4-imidazolecarboxamide <=> D-erythro-1-(Imidazol-4-yl)glycerol 3-phosphate. N-(5'-Phospho-D-1'-ribulosylformimino)-5-amino-1-(5''-phospho-D-ribosyl)-4-imidazolecarboxamide + L-Glutamine <=> D-erythro-1-(Imidazol-4-yl)glycerol 3-phosphate + 1-(5'-Phosphoribosyl)-5-amino-4-imidazolecarboxamide + L-Glutamate (R04558, EC 4.3.2.10). Catalysed by imidazole glycerol-phosphate synthase subunit HisF: hisF (MPQ_0285); imidazole glycerol-phosphate synthase subunit HisH: hisH (MPQ_0283).
(6) D-erythro-1-(Imidazol-4-yl)glycerol 3-phosphate <=> 3-(Imidazol-4-yl)-2-oxopropyl phosphate. D-erythro-1-(Imidazol-4-yl)glycerol 3-phosphate <=> 3-(Imidazol-4-yl)-2-oxopropyl phosphate + H2O (R03457, EC 4.2.1.19). Catalysed by imidazoleglycerol-phosphate dehydratase: hisB (MPQ_0282).
(7) 3-(Imidazol-4-yl)-2-oxopropyl phosphate <=> L-Histidinol phosphate. L-Histidinol phosphate + 2-Oxoglutarate <=> 3-(Imidazol-4-yl)-2-oxopropyl phosphate + L-Glutamate (R03243, EC 2.6.1.9). Catalysed by histidinol-phosphate aminotransferase: MPQ_0280, MPQ_1596.
(8) L-Histidinol phosphate <=> L-Histidinol. Reaction R03013. No gene is listed for this step.
(9) L-Histidinol <=> L-Histidinal. L-Histidinol + NAD+ <=> L-Histidinal + NADH + H+ (R03012, EC 1.1.1.23). Catalysed by histidinol dehydrogenase: hisD (MPQ_0279).
(10) L-Histidinal <=> L-Histidine. L-Histidinal + H2O + NAD+ <=> L-Histidine + NADH + H+ (R01163, EC 1.1.1.23). Catalysed by histidinol dehydrogenase: hisD.

## Siroheme biosynthesis, glutamyl-tRNA => siroheme (module M00846, complete in this genome)
(1) L-Glutamyl-tRNA(Glu) <=> (S)-4-Amino-5-oxopentanoate. Reaction R04109 (hemA), as in step 2 of module M00121.
(2) (S)-4-Amino-5-oxopentanoate <=> 5-Aminolevulinate. Reaction R02272 (hemL), as in step 3 of module M00121.
(3) 5-Aminolevulinate <=> Porphobilinogen. Reaction R00036 (hemB), as in step 4 of module M00121.
(4) Porphobilinogen <=> Hydroxymethylbilane. Reaction R00084 (hemC), as in step 5 of module M00121.
(5) Hydroxymethylbilane <=> Uroporphyrinogen III. Reaction R03165 (hemD), as in step 6 of module M00121.
(6) Uroporphyrinogen III <=> Precorrin 2. 2 S-Adenosyl-L-methionine + Uroporphyrinogen III <=> 2 S-Adenosyl-L-homocysteine + Precorrin 2 (R03194, EC 2.1.1.107). Catalysed by uroporphyrin-III C-methyltransferase / precorrin-2 dehydrogenase / sirohydrochlorin ferrochelatase: MPQ_2064; uroporphyrin-III C-methyltransferase: cysG (MPQ_0367); uroporphyrin-III C-methyltransferase: hemX (MPQ_0032).
(7) Precorrin 2 <=> Sirohydrochlorin. Precorrin 2 + NAD+ <=> Sirohydrochlorin + NADH + H+ (R03947, EC 1.3.1.76). Catalysed by uroporphyrin-III C-methyltransferase / precorrin-2 dehydrogenase / sirohydrochlorin ferrochelatase: MPQ_2064.
(8) Sirohydrochlorin <=> Siroheme. Siroheme + 2 H+ <=> Fe2+ + Sirohydrochlorin (R02864, EC 4.99.1.4). Catalysed by uroporphyrin-III C-methyltransferase / precorrin-2 dehydrogenase / sirohydrochlorin ferrochelatase: MPQ_2064.

## Shikimate pathway, phosphoenolpyruvate + erythrose-4P => chorismate (module M00022, complete in this genome)
(1) Phosphoenolpyruvate + D-Erythrose 4-phosphate <=> 2-Dehydro-3-deoxy-D-arabino-heptonate 7-phosphate. Phosphoenolpyruvate + D-Erythrose 4-phosphate + H2O <=> 2-Dehydro-3-deoxy-D-arabino-heptonate 7-phosphate + Orthophosphate (R01826, EC 2.5.1.54). Catalysed by 3-deoxy-7-phosphoheptulonate synthase: aroG (MPQ_1000); 3-deoxy-7-phosphoheptulonate synthase: MPQ_1595.
(2) 2-Dehydro-3-deoxy-D-arabino-heptonate 7-phosphate <=> 3-Dehydroquinate. 2-Dehydro-3-deoxy-D-arabino-heptonate 7-phosphate <=> 3-Dehydroquinate + Orthophosphate (R03083, EC 4.2.3.4). Catalysed by 3-dehydroquinate synthase: aroB (MPQ_2447).
(3) 3-Dehydroquinate <=> 3-Dehydroshikimate. 3-Dehydroquinate <=> 3-Dehydroshikimate + H2O (R03084, EC 4.2.1.10). Catalysed by 3-dehydroquinate dehydratase II: aroQ (MPQ_0025).
(4) 3-Dehydroshikimate <=> Shikimate. Shikimate + NADP+ <=> 3-Dehydroshikimate + NADPH + H+ (R02413, EC 1.1.1.25). Catalysed by shikimate dehydrogenase: aroE (MPQ_2436).
(5) Shikimate <=> Shikimate 3-phosphate. ATP + Shikimate <=> ADP + Shikimate 3-phosphate (R02412, EC 2.7.1.71). Catalysed by shikimate kinase: aroK (MPQ_2448).
(6) Shikimate 3-phosphate <=> 5-O-(1-Carboxyvinyl)-3-phosphoshikimate. Phosphoenolpyruvate + Shikimate 3-phosphate <=> Orthophosphate + 5-O-(1-Carboxyvinyl)-3-phosphoshikimate (R03460, EC 2.5.1.19). Catalysed by 3-phosphoshikimate 1-carboxyvinyltransferase: aroA (MPQ_1163).
(7) 5-O-(1-Carboxyvinyl)-3-phosphoshikimate <=> Chorismate. 5-O-(1-Carboxyvinyl)-3-phosphoshikimate <=> Chorismate + Orthophosphate (R01714, EC 4.2.3.5). Catalysed by chorismate synthase: aroC (MPQ_0618).

## Tryptophan biosynthesis, chorismate => tryptophan (module M00023, complete in this genome)
(1) Chorismate <=> Anthranilate. Chorismate + Ammonia <=> Anthranilate + Pyruvate + H2O (R00985, EC 4.1.3.27). Catalysed by anthranilate synthase component I: MPQ_2461; anthranilate synthase component II: pabA (MPQ_2460). Alternatively: Chorismate + L-Glutamine <=> Anthranilate + Pyruvate + L-Glutamate (R00986, EC 4.1.3.27). Catalysed by anthranilate synthase component I: MPQ_2461; anthranilate synthase component II: pabA.
(2) Anthranilate <=> N-(5-Phospho-D-ribosyl)anthranilate. N-(5-Phospho-D-ribosyl)anthranilate + Diphosphate <=> Anthranilate + 5-Phospho-alpha-D-ribose 1-diphosphate (R01073, EC 2.4.2.18). Catalysed by anthranilate phosphoribosyltransferase: trpD (MPQ_2459).
(3) N-(5-Phospho-D-ribosyl)anthranilate <=> 1-(2-Carboxyphenylamino)-1-deoxy-D-ribulose 5-phosphate (R03509, EC 5.3.1.24). Catalysed by phosphoribosylanthranilate isomerase: trpF (MPQ_1612).
(4) 1-(2-Carboxyphenylamino)-1-deoxy-D-ribulose 5-phosphate <=> Indoleglycerol phosphate. 1-(2-Carboxyphenylamino)-1-deoxy-D-ribulose 5-phosphate <=> Indoleglycerol phosphate + CO2 + H2O (R03508, EC 4.1.1.48). Catalysed by indole-3-glycerol phosphate synthase: trpC (MPQ_2457).
(5) Indoleglycerol phosphate <=> L-Tryptophan. L-Serine + Indoleglycerol phosphate <=> L-Tryptophan + D-Glyceraldehyde 3-phosphate + H2O (R02722, EC 4.2.1.20). Catalysed by tryptophan synthase alpha chain: trpA (MPQ_1610); tryptophan synthase beta chain: trpB (MPQ_1611).

## Threonine biosynthesis, aspartate => homoserine => threonine (module M00018, complete in this genome)
(1) L-Aspartate <=> 4-Phospho-L-aspartate. ATP + L-Aspartate <=> ADP + 4-Phospho-L-aspartate (R00480, EC 2.7.2.4). Catalysed by aspartate kinase: lysC (MPQ_2142).
(2) 4-Phospho-L-aspartate <=> L-Aspartate 4-semialdehyde. L-Aspartate 4-semialdehyde + Orthophosphate + NADP+ <=> 4-Phospho-L-aspartate + NADPH + H+ (R02291, EC 1.2.1.11). Catalysed by aspartate-semialdehyde dehydrogenase: asd (MPQ_1615).
(3) L-Aspartate 4-semialdehyde <=> L-Homoserine. L-Homoserine + NAD+ <=> L-Aspartate 4-semialdehyde + NADH + H+ (R01773, EC 1.1.1.3). Catalysed by homoserine dehydrogenase: thrA (MPQ_0912). Alternatively: L-Homoserine + NADP+ <=> L-Aspartate 4-semialdehyde + NADPH + H+ (R01775, EC 1.1.1.3). Catalysed by homoserine dehydrogenase: thrA.
(4) L-Homoserine <=> O-Phospho-L-homoserine. ATP + L-Homoserine <=> ADP + O-Phospho-L-homoserine (R01771, EC 2.7.1.39). Catalysed by homoserine kinase type II: MPQ_0408.
(5) O-Phospho-L-homoserine <=> L-Threonine. O-Phospho-L-homoserine + H2O <=> L-Threonine + Orthophosphate (R01466, EC 4.2.3.1). Catalysed by threonine synthase: thrC (MPQ_0913).

## Trehalose biosynthesis, D-glucose-1P => trehalose (module M00565, complete in this genome)
(1) D-Glucose 1-phosphate <=> ADP-glucose. ATP + D-Glucose 1-phosphate <=> Diphosphate + ADP-glucose (R00948, EC 2.7.7.27). Catalysed by glucose-1-phosphate adenylyltransferase: glgC (MPQ_1346).
(2) ADP-glucose <=> Amylose. ADP-glucose + Amylose <=> ADP + Amylose (R02421, EC 2.4.1.21). Catalysed by starch synthase: glgA (MPQ_1512).
(3) Amylose <=> Starch (R02110, EC 2.4.1.18). Catalysed by 1,4-alpha-glucan branching enzyme: glgB (MPQ_1345).
(4) Starch <=> Maltodextrin. Starch + n H2O <=> (n+1) Maltodextrin (R11261, EC 3.2.1.68). Catalysed by isoamylase: pulA (MPQ_0676).
(5) Maltodextrin <=> 1-alpha-D-[(1->4)-alpha-D-Glucosyl](n-1)-alpha-D-glucopyranoside (R01824, EC 5.4.99.15). Catalysed by (1->4)-alpha-D-glucan 1-alpha-D-glucosylmutase: treY (MPQ_2506).
(6) 1-alpha-D-[(1->4)-alpha-D-Glucosyl](n-1)-alpha-D-glucopyranoside <=> alpha,alpha-Trehalose. 1-alpha-D-[(1->4)-alpha-D-Glucosyl](n-1)-alpha-D-glucopyranoside + H2O <=> alpha,alpha-Trehalose + Maltodextrin (R11256, EC 3.2.1.141). Catalysed by maltooligosyltrehalose trehalohydrolase: MPQ_2505.

## Leucine biosynthesis, 2-oxoisovalerate => 2-oxoisocaproate (module M00432, complete in this genome)
(1) 3-Methyl-2-oxobutanoic acid + Acetyl-CoA <=> alpha-Isopropylmalate. alpha-Isopropylmalate + CoA <=> Acetyl-CoA + 3-Methyl-2-oxobutanoic acid + H2O (R01213, EC 2.3.3.13). Catalysed by 2-isopropylmalate synthase: leuA (MPQ_1929), MPQ_2183.
(2) alpha-Isopropylmalate <=> (2R,3S)-3-Isopropylmalate. alpha-Isopropylmalate <=> 2-Isopropylmaleate + H2O (R03968, EC 4.2.1.33). Catalysed by 3-isopropylmalate/(R)-2-methylmalate dehydratase large subunit: leuC (MPQ_1619); 3-isopropylmalate/(R)-2-methylmalate dehydratase small subunit: leuD (MPQ_1617). Then: (2R,3S)-3-Isopropylmalate <=> 2-Isopropylmaleate + H2O (R04001, EC 4.2.1.33). Catalysed by 3-isopropylmalate/(R)-2-methylmalate dehydratase large subunit: leuC; 3-isopropylmalate/(R)-2-methylmalate dehydratase small subunit: leuD.
(3) (2R,3S)-3-Isopropylmalate => 4-Methyl-2-oxopentanoate. (2R,3S)-3-Isopropylmalate + NAD+ <=> (2S)-2-Isopropyl-3-oxosuccinate + NADH + H+ (R04426, EC 1.1.1.85). Catalysed by 3-isopropylmalate dehydrogenase: leuB (MPQ_1616). Then: 4-Methyl-2-oxopentanoate + CO2 <=> (2S)-2-Isopropyl-3-oxosuccinate (R01652). Non-enzymatic.

## dTDP-L-Rha biosynthesis, Glc-1P => dTDP-L-Rha (module M00793, complete in this genome)
(1) D-Glucose 1-phosphate <=> dTDP-glucose. dTTP + D-Glucose 1-phosphate <=> Diphosphate + dTDP-glucose (R02328, EC 2.7.7.24). Catalysed by glucose-1-phosphate thymidylyltransferase: rfbA (MPQ_1521).
(2) dTDP-glucose <=> dTDP-4-oxo-6-deoxy-D-glucose. dTDP-glucose <=> dTDP-4-oxo-6-deoxy-D-glucose + H2O (R06513, EC 4.2.1.46). Catalysed by dTDP-glucose 4,6-dehydratase: rfbB (MPQ_1522).
(3) dTDP-4-oxo-6-deoxy-D-glucose <=> dTDP-4-dehydro-beta-L-rhamnose (R06514, EC 5.1.3.13). Catalysed by dTDP-4-dehydrorhamnose 3,5-epimerase: rfbC (MPQ_1520).
(4) dTDP-4-dehydro-beta-L-rhamnose <=> dTDP-L-rhamnose. dTDP-L-rhamnose + NADP+ <=> dTDP-4-dehydro-beta-L-rhamnose + NADPH + H+ (R02777, EC 1.1.1.133). Catalysed by dTDP-4-dehydrorhamnose reductase: rfbD (MPQ_1519).

## Cysteine biosynthesis, serine => cysteine (module M00021, complete in this genome)
(1) L-Serine <=> O-Acetyl-L-serine. L-Serine + Acetyl-CoA <=> O-Acetyl-L-serine + CoA (R00586, EC 2.3.1.30). Catalysed by serine O-acetyltransferase: cysE (MPQ_1848), MPQ_2106.
(2) O-Acetyl-L-serine + Hydrogen sulfide <=> L-Cysteine. O-Acetyl-L-serine + Hydrogen sulfide <=> L-Cysteine + Acetate (R00897, EC 2.5.1.47). Catalysed by cysteine synthase: cysK (MPQ_0680).

## Riboflavin biosynthesis, plants and bacteria, GTP => riboflavin/FMN/FAD (module M00125, partly present)
(1) GTP <=> 2,5-Diamino-6-(5-phospho-D-ribosylamino)pyrimidin-4(3H)-one. GTP + 4 H2O <=> Formate + 2,5-Diamino-6-(5-phospho-D-ribosylamino)pyrimidin-4(3H)-one + 2 Orthophosphate (R00425, EC 3.5.4.25). Catalysed by GTP cyclohydrolase II: ribA (MPQ_1941), MPQ_1976; 3,4-dihydroxy 2-butanone 4-phosphate synthase / GTP cyclohydrolase II: ribB (MPQ_0657).
(2) 2,5-Diamino-6-(5-phospho-D-ribosylamino)pyrimidin-4(3H)-one <=> 5-Amino-6-(5'-phosphoribosylamino)uracil. 2,5-Diamino-6-(5-phospho-D-ribosylamino)pyrimidin-4(3H)-one + H2O <=> 5-Amino-6-(5'-phosphoribosylamino)uracil + Ammonia (R03459, EC 3.5.4.26). Catalysed by diaminohydroxyphosphoribosylaminopyrimidine deaminase / 5-amino-6-(5-phosphoribosylamino)uracil reductase: ribD (MPQ_0874).
(3) 5-Amino-6-(5'-phosphoribosylamino)uracil <=> 5-Amino-6-(5'-phospho-D-ribitylamino)uracil. 5-Amino-6-(5'-phospho-D-ribitylamino)uracil + NADP+ <=> 5-Amino-6-(5'-phosphoribosylamino)uracil + NADPH + H+ (R03458, EC 1.1.1.193). Catalysed by diaminohydroxyphosphoribosylaminopyrimidine deaminase / 5-amino-6-(5-phosphoribosylamino)uracil reductase: ribD.
(4) 5-Amino-6-(5'-phospho-D-ribitylamino)uracil <=> 5-Amino-6-(1-D-ribitylamino)uracil. Reaction R07280. No gene is listed for this step.
(5) New starting compound: D-Ribulose 5-phosphate <=> L-3,4-Dihydroxybutan-2-one 4-phosphate. D-Ribulose 5-phosphate <=> L-3,4-Dihydroxybutan-2-one 4-phosphate + Formate (R07281, EC 4.1.99.12). Catalysed by 3,4-dihydroxy 2-butanone 4-phosphate synthase / GTP cyclohydrolase II: ribB.
(6) 5-Amino-6-(1-D-ribitylamino)uracil + L-3,4-Dihydroxybutan-2-one 4-phosphate <=> 6,7-Dimethyl-8-(D-ribityl)lumazine. 5-Amino-6-(1-D-ribitylamino)uracil + L-3,4-Dihydroxybutan-2-one 4-phosphate <=> 6,7-Dimethyl-8-(D-ribityl)lumazine + 2 H2O + Orthophosphate (R04457, EC 2.5.1.78). Catalysed by 6,7-dimethyl-8-ribityllumazine synthase: ribH (MPQ_2210).
(7) 6,7-Dimethyl-8-(D-ribityl)lumazine <=> Riboflavin. 2 6,7-Dimethyl-8-(D-ribityl)lumazine <=> Riboflavin + 5-Amino-6-(1-D-ribitylamino)uracil (R00066, EC 2.5.1.9). Catalysed by riboflavin synthase: ribC (MPQ_0658).
(8) Riboflavin <=> FMN. ATP + Riboflavin <=> ADP + FMN (R00549, EC 2.7.1.26). Catalysed by riboflavin kinase / FMN adenylyltransferase: ribF (MPQ_0545).
(9) FMN <=> FAD. ATP + FMN <=> Diphosphate + FAD (R00161, EC 2.7.7.2). Catalysed by riboflavin kinase / FMN adenylyltransferase: ribF.

## Ubiquinone biosynthesis, prokaryotes, chorismate (+ polyprenyl-PP) => ubiquinol (module M00117, partly present)
(1) Chorismate <=> 4-Hydroxybenzoate. 4-Hydroxybenzoate + Pyruvate <=> Chorismate (R01302, EC 4.1.3.40). Catalysed by chorismate lyase: ubiC (MPQ_0056).
(2) 4-Hydroxybenzoate + all-trans-Polyprenyl diphosphate <=> 4-Hydroxy-3-polyprenylbenzoate. all-trans-Polyprenyl diphosphate + 4-Hydroxybenzoate <=> 4-Hydroxy-3-polyprenylbenzoate + Diphosphate (R05000, EC 2.5.1.39). Catalysed by 4-hydroxybenzoate polyprenyltransferase: ubiA (MPQ_0057).
(3) 4-Hydroxy-3-polyprenylbenzoate <=> 2-Polyprenylphenol. Reaction R04985. No gene is listed for this step.
(4) 2-Polyprenylphenol <=> 2-Polyprenyl-6-hydroxyphenol. 2-Polyprenylphenol + NADPH + H+ + Oxygen <=> 2-Polyprenyl-6-hydroxyphenol + NADP+ + H2O (R08768, EC 1.14.13.240). Catalysed by 2-polyprenylphenol 6-hydroxylase: MPQ_0609.
(5) 2-Polyprenyl-6-hydroxyphenol <=> 2-Polyprenyl-6-methoxyphenol. 2-Polyprenyl-6-hydroxyphenol + S-Adenosyl-L-methionine <=> 2-Polyprenyl-6-methoxyphenol + S-Adenosyl-L-homocysteine (R08769, EC 2.1.1.222). Catalysed by 2-polyprenyl-6-hydroxyphenyl methylase / 3-demethylubiquinone-9 3-methyltransferase: MPQ_1678.
(6) 2-Polyprenyl-6-methoxyphenol <=> 2-Methoxy-6-all-trans-polyprenyl-1,4-benzoquinol. 2-Polyprenyl-6-methoxyphenol + Oxygen <=> 2-Methoxy-6-all-trans-polyprenyl-1,4-benzoquinol + H2O (R12658, EC 1.14.13.-). Catalysed by 2-octaprenyl-6-methoxyphenol hydroxylase: ubiH (MPQ_0608).
(7) 2-Methoxy-6-all-trans-polyprenyl-1,4-benzoquinol <=> 5-Methoxy-2-methyl-3-(all-trans-polyprenyl)benzene-1,4-diol. S-Adenosyl-L-methionine + 2-Methoxy-6-all-trans-polyprenyl-1,4-benzoquinol <=> S-Adenosyl-L-homocysteine + 5-Methoxy-2-methyl-3-(all-trans-polyprenyl)benzene-1,4-diol (R09737, EC 2.1.1.201). Catalysed by demethylmenaquinone methyltransferase / 2-methoxy-6-polyprenyl-1,4-benzoquinol methylase: MPQ_2021.
(8) 5-Methoxy-2-methyl-3-(all-trans-polyprenyl)benzene-1,4-diol <=> 3-Demethylubiquinol. 5-Methoxy-2-methyl-3-(all-trans-polyprenyl)benzene-1,4-diol + Reduced acceptor + Oxygen <=> 3-Demethylubiquinol + Acceptor + H2O (R12067, EC 1.14.99.60). Catalysed by 3-demethoxyubiquinol 3-hydroxylase: cat5 (MPQ_0457).
(9) 3-Demethylubiquinol <=> Ubiquinol. S-Adenosyl-L-methionine + 3-Demethylubiquinol <=> S-Adenosyl-L-homocysteine + Ubiquinol (R12657, EC 2.1.1.64). Catalysed by 2-polyprenyl-6-hydroxyphenyl methylase / 3-demethylubiquinone-9 3-methyltransferase: MPQ_1678.

## C5 isoprenoid biosynthesis, non-mevalonate pathway (module M00096, partly present)
(1) D-Glyceraldehyde 3-phosphate + Pyruvate <=> 1-Deoxy-D-xylulose 5-phosphate. Pyruvate + D-Glyceraldehyde 3-phosphate <=> 1-Deoxy-D-xylulose 5-phosphate + CO2 (R05636, EC 2.2.1.7). Catalysed by 1-deoxy-D-xylulose-5-phosphate synthase: dxs (MPQ_0622).
(2) 1-Deoxy-D-xylulose 5-phosphate <=> 2-C-Methyl-D-erythritol 4-phosphate. 2-C-Methyl-D-erythritol 4-phosphate + NADP+ <=> 1-Deoxy-D-xylulose 5-phosphate + NADPH + H+ (R05688, EC 1.1.1.267). Catalysed by 1-deoxy-D-xylulose-5-phosphate reductoisomerase: dxr (MPQ_1478).
(3) 2-C-Methyl-D-erythritol 4-phosphate <=> 4-(Cytidine 5'-diphospho)-2-C-methyl-D-erythritol. 2-C-Methyl-D-erythritol 4-phosphate + CTP <=> 4-(Cytidine 5'-diphospho)-2-C-methyl-D-erythritol + Diphosphate (R05633, EC 2.7.7.60). Catalysed by 2-C-methyl-D-erythritol 4-phosphate cytidylyltransferase: ispD (MPQ_1250).
(4) 4-(Cytidine 5'-diphospho)-2-C-methyl-D-erythritol <=> 2-Phospho-4-(cytidine 5'-diphospho)-2-C-methyl-D-erythritol. 4-(Cytidine 5'-diphospho)-2-C-methyl-D-erythritol + ATP <=> 2-Phospho-4-(cytidine 5'-diphospho)-2-C-methyl-D-erythritol + ADP (R05634, EC 2.7.1.148). Catalysed by 4-diphosphocytidyl-2-C-methyl-D-erythritol kinase: ispE (MPQ_2033).
(5) 2-Phospho-4-(cytidine 5'-diphospho)-2-C-methyl-D-erythritol <=> 2-C-Methyl-D-erythritol 2,4-cyclodiphosphate. 2-Phospho-4-(cytidine 5'-diphospho)-2-C-methyl-D-erythritol <=> 2-C-Methyl-D-erythritol 2,4-cyclodiphosphate + CMP (R05637, EC 4.6.1.12). Catalysed by 2-C-methyl-D-erythritol 2,4-cyclodiphosphate synthase: ispF (MPQ_1251).
(6) 2-C-Methyl-D-erythritol 2,4-cyclodiphosphate <=> 1-Hydroxy-2-methyl-2-butenyl 4-diphosphate. 2-C-Methyl-D-erythritol 2,4-cyclodiphosphate + 2 Reduced ferredoxin <=> 1-Hydroxy-2-methyl-2-butenyl 4-diphosphate + H2O + 2 Oxidized ferredoxin (R08689, EC 1.17.7.1). Catalysed by (E)-4-hydroxy-3-methylbut-2-enyl-diphosphate synthase: gcpE (MPQ_1715). Alternatively: 1-Hydroxy-2-methyl-2-butenyl 4-diphosphate + H2O + Oxidized flavodoxin <=> 2-C-Methyl-D-erythritol 2,4-cyclodiphosphate + Reduced flavodoxin (R10859, EC 1.17.7.3). Catalysed by (E)-4-hydroxy-3-methylbut-2-enyl-diphosphate synthase: gcpE.
(7) 1-Hydroxy-2-methyl-2-butenyl 4-diphosphate <=> Isopentenyl diphosphate. 1-Hydroxy-2-methyl-2-butenyl 4-diphosphate + 2 Reduced ferredoxin + 2 H+ <=> Isopentenyl diphosphate + 2 Oxidized ferredoxin + H2O (R05884, EC 1.17.7.4). Catalysed by 4-hydroxy-3-methylbut-2-en-1-yl diphosphate reductase: lytB (MPQ_2542).
(8) Isopentenyl diphosphate <=> Dimethylallyl diphosphate. Reaction R01123. No gene is listed for this step.

## Lysine biosynthesis, DAP aminotransferase pathway, aspartate => lysine (module M00527, partly present)
(1) L-Aspartate <=> 4-Phospho-L-aspartate. Reaction R00480 (lysC), as in step 1 of module M00018.
(2) 4-Phospho-L-aspartate <=> L-Aspartate 4-semialdehyde. Reaction R02291 (asd), as in step 2 of module M00018.
(3) L-Aspartate 4-semialdehyde <=> (2S,4S)-4-Hydroxy-2,3,4,5-tetrahydrodipicolinate. L-Aspartate 4-semialdehyde + Pyruvate <=> (2S,4S)-4-Hydroxy-2,3,4,5-tetrahydrodipicolinate + H2O (R10147, EC 4.3.3.7). Catalysed by 4-hydroxy-tetrahydrodipicolinate synthase: dapA (MPQ_1414), MPQ_1802.
(4) (2S,4S)-4-Hydroxy-2,3,4,5-tetrahydrodipicolinate <=> 2,3,4,5-Tetrahydrodipicolinate. 2,3,4,5-Tetrahydrodipicolinate + NAD+ + H2O <=> (2S,4S)-4-Hydroxy-2,3,4,5-tetrahydrodipicolinate + NADH + H+ (R04198, EC 1.17.1.8). Catalysed by 4-hydroxy-tetrahydrodipicolinate reductase: dapB (MPQ_1890). Alternatively: 2,3,4,5-Tetrahydrodipicolinate + NADP+ + H2O <=> (2S,4S)-4-Hydroxy-2,3,4,5-tetrahydrodipicolinate + NADPH + H+ (R04199, EC 1.17.1.8). Catalysed by 4-hydroxy-tetrahydrodipicolinate reductase: dapB.
(5) 2,3,4,5-Tetrahydrodipicolinate <=> LL-2,6-Diaminoheptanedioate. Reaction R07613. No gene is listed for this step.
(6) LL-2,6-Diaminoheptanedioate <=> meso-2,6-Diaminoheptanedioate (R02735, EC 5.1.1.7). Catalysed by diaminopimelate epimerase: dapF (MPQ_0185).
(7) meso-2,6-Diaminoheptanedioate <=> L-Lysine. meso-2,6-Diaminoheptanedioate <=> L-Lysine + CO2 (R00451, EC 4.1.1.20). Catalysed by diaminopimelate decarboxylase: lysA (MPQ_2538).

## Ornithine-ammonia cycle (module M00978, partly present)
(1) Ammonia <=> L-Glutamine. ATP + L-Glutamate + Ammonia <=> ADP + Orthophosphate + L-Glutamine (R00253, EC 6.3.1.2). Catalysed by glutamine synthetase: glnA (MPQ_0988), MPQ_2365, MPQ_2438.
(2) L-Glutamine <=> Carbamoyl phosphate. 2 ATP + L-Glutamine + HCO3- + H2O <=> 2 ADP + Orthophosphate + L-Glutamate + Carbamoyl phosphate (R00575, EC 6.3.5.5). Catalysed by carbamoyl-phosphate synthase large subunit: carB (MPQ_1888); carbamoyl-phosphate synthase small subunit: carA (MPQ_1889).
(3) Carbamoyl phosphate <=> L-Citrulline. Carbamoyl phosphate + L-Ornithine <=> Orthophosphate + L-Citrulline (R01398, EC 2.1.3.3). Catalysed by ornithine carbamoyltransferase: argF (MPQ_1625).
(4) L-Citrulline <=> N-(L-Arginino)succinate. ATP + L-Citrulline + L-Aspartate <=> AMP + Diphosphate + N-(L-Arginino)succinate (R01954, EC 6.3.4.5). Catalysed by argininosuccinate synthase: argG (MPQ_1623).
(5) N-(L-Arginino)succinate <=> L-Arginine. N-(L-Arginino)succinate <=> Fumarate + L-Arginine (R01086, EC 4.3.2.1). Catalysed by argininosuccinate lyase: argH (MPQ_0037).
(6) L-Arginine <=> CO2 + Ammonia. Reaction R13308. No gene is listed for this step.

## Pantothenate biosynthesis, valine/L-aspartate => pantothenate (module M00119, partly present)
(1) L-Valine <=> 3-Methyl-2-oxobutanoic acid. Reaction R01214 (MPQ_2095), as in step 5 of module M00019.
(2) 3-Methyl-2-oxobutanoic acid <=> 2-Dehydropantoate. 5,10-Methylenetetrahydrofolate + 3-Methyl-2-oxobutanoic acid + H2O <=> Tetrahydrofolate + 2-Dehydropantoate (R01226, EC 2.1.2.11). Catalysed by 3-methyl-2-oxobutanoate hydroxymethyltransferase: panB (MPQ_2118).
(3) 2-Dehydropantoate <=> (R)-Pantoate. Reaction R02472. No gene is listed for this step.
(4) New starting compound: L-Aspartate <=> beta-Alanine. L-Aspartate <=> beta-Alanine + CO2 (R00489, EC 4.1.1.11). Catalysed by aspartate 1-decarboxylase: panD (MPQ_2121).
(5) (R)-Pantoate + beta-Alanine <=> Pantothenate. ATP + (R)-Pantoate + beta-Alanine <=> AMP + Diphosphate + Pantothenate (R02473, EC 6.3.2.1). Catalysed by pantoate--beta-alanine ligase: panC (MPQ_2119).

## C10-C20 isoprenoid biosynthesis, bacteria (module M00364, partly present)
(1) Dimethylallyl diphosphate + Isopentenyl diphosphate <=> Geranyl diphosphate. Dimethylallyl diphosphate + Isopentenyl diphosphate <=> Diphosphate + Geranyl diphosphate (R01658, EC 2.5.1.1). Catalysed by farnesyl diphosphate synthase: MPQ_0623.
(2) Geranyl diphosphate + Isopentenyl diphosphate <=> trans,trans-Farnesyl diphosphate. Geranyl diphosphate + Isopentenyl diphosphate <=> Diphosphate + trans,trans-Farnesyl diphosphate (R02003, EC 2.5.1.10). Catalysed by farnesyl diphosphate synthase: MPQ_0623.
(3) trans,trans-Farnesyl diphosphate + Isopentenyl diphosphate <=> Geranylgeranyl diphosphate. Reaction R02061. No gene is listed for this step.

## Further reactions
* Geranylgeranyl diphosphate <=> Prephytoene diphosphate. 2 Geranylgeranyl diphosphate <=> Diphosphate + Prephytoene diphosphate (R02065, EC 2.5.1.32). Catalysed by 15-cis-phytoene synthase: MPQ_1494.
* Prephytoene diphosphate <=> 15-cis-Phytoene. Prephytoene diphosphate <=> Diphosphate + 15-cis-Phytoene (R04218, EC 2.5.1.32). Catalysed by 15-cis-phytoene synthase: MPQ_1494.
* 2-Phosphoglycolate <=> Glycolate. 2-Phosphoglycolate + H2O <=> Glycolate + Orthophosphate (R01334, EC 3.1.3.18). Catalysed by phosphoglycolate phosphatase: gph (MPQ_1341), MPQ_1500, MPQ_2462.
* Hydrogen peroxide <=> Oxygen. 2 Hydrogen peroxide <=> Oxygen + 2 H2O (R00009, EC 1.11.1.6). Catalysed by catalase: katE (MPQ_0554), MPQ_2149, MPQ_2614.
* Glycine <=> L-Serine. 5,10-Methylenetetrahydrofolate + Glycine + H2O <=> Tetrahydrofolate + L-Serine (R00945, EC 2.1.2.1). Catalysed by glycine hydroxymethyltransferase: glyA (MPQ_0872).
* Glycine <=> Ammonia. Glycine + Tetrahydrofolate + NAD+ <=> 5,10-Methylenetetrahydrofolate + Ammonia + CO2 + NADH + H+ (R01221, EC 1.4.1.27). Catalysed by dihydrolipoyl dehydrogenase: lpd (MPQ_0690); glycine cleavage system T protein (aminomethyltransferase): MPQ_2414; glycine cleavage system H protein: gcvH (MPQ_0254).
* Demethylmenaquinol <=> Menaquinol. Demethylmenaquinol + S-Adenosyl-L-methionine <=> Menaquinol + S-Adenosyl-L-homocysteine (R09736, EC 2.1.1.163). Catalysed by demethylmenaquinone methyltransferase / 2-methoxy-6-polyprenyl-1,4-benzoquinol methylase: MPQ_2021.
* 3,4-Dihydroxy-L-phenylalanine <=> 4,5-seco-Dopa. 3,4-Dihydroxy-L-phenylalanine + Oxygen <=> 4,5-seco-Dopa (R08836, EC 1.13.11.-). Catalysed by 4,5-DOPA dioxygenase extradiol: MPQ_2721.
* D-Fructose 6-phosphate <=> D-Mannose 6-phosphate. D-Mannose 6-phosphate <=> D-Fructose 6-phosphate (R00772, EC 5.3.1.8). Catalysed by mannose-1-phosphate guanylyltransferase / mannose-6-phosphate isomerase: MPQ_1827.
* D-Mannose 6-phosphate <=> D-Mannose 1-phosphate (R01818, EC 5.4.2.8). Catalysed by phosphomannomutase / phosphoglucomutase: MPQ_0867.
* D-Mannose 1-phosphate <=> GDP-mannose. GTP + D-Mannose 1-phosphate <=> Diphosphate + GDP-mannose (R00885, EC 2.7.7.13). Catalysed by mannose-1-phosphate guanylyltransferase / mannose-6-phosphate isomerase: MPQ_1827.
* Anthraniloyl-CoA <=> 2-Methylquinolin-4-ol. Anthraniloyl-CoA + 2 Malonyl-CoA <=> 2-Methylquinolin-4-ol + 3 CO2 + 3 CoA (R12049, EC 2.3.1.-). Catalysed by acyl carrier protein: acpP (MPQ_1271), MPQ_1459.
* Indoleglycerol phosphate <=> Indole. Indoleglycerol phosphate <=> Indole + D-Glyceraldehyde 3-phosphate (R02340, EC 4.2.1.20). Catalysed by tryptophan synthase alpha chain: trpA; tryptophan synthase beta chain: trpB.
* L-Methionine <=> S-Adenosyl-L-methionine. Orthophosphate + Diphosphate + S-Adenosyl-L-methionine <=> ATP + L-Methionine + H2O (R00177, EC 2.5.1.6). Catalysed by S-adenosylmethionine synthetase: metK (MPQ_0187).
* Acetyl-CoA + Oxaloacetate <=> Citrate. Citrate + CoA <=> Acetyl-CoA + H2O + Oxaloacetate (R00351, EC 2.3.3.1). Catalysed by citrate synthase: gltA (MPQ_0064).
* Citrate <=> cis-Aconitate. Citrate <=> cis-Aconitate + H2O (R01325, EC 4.2.1.3). Catalysed by aconitate hydratase 2 / 2-methylisocitrate dehydratase: acnB (MPQ_1038).
